One subsystem of SGB_008 (petemeng/metagenomics-best-practices), a genome-scale metabolic model of an organism or community that the file does not name: 12 reactions and 10 genes.

- ATP + L-Tyrosine + tRNA(Tyr) ⇌ PPi + H+ + AMP + L-Tyrosyl-tRNA(Tyr) in the cytosol. L-Tyrosine:tRNA(Tyr) ligase (AMP-forming) (EC 6.1.1.1), encoded by SGB_008__k141_26362_5. KEGG R02918; MetaNetX MNXR105001.
- ATP + L-Aspartate + tRNA(Asn) → PPi + H+ + AMP + Asp-tRNA(Asn) in the cytosol. L-Aspartate:tRNAAsn ligase (AMP-forming) (EC 6.1.1.23), encoded by SGB_008__k141_13762_1. KEGG R03647; MetaNetX MNXR96102.
- ATP + tRNA(Asn) + L-Asparagine ⇌ PPi + H+ + AMP + Asn-tRNA(Asn) in the cytosol. L-Asparagine:tRNA(Asn) ligase (AMP-forming) (EC 6.1.1.22), encoded by SGB_008__k141_13762_1. KEGG R03648; MetaNetX MNXR96064.
- ATP + L-Histidine + tRNA(His) ⇌ PPi + H+ + AMP + L-Histidyl-tRNA(His) in the cytosol. L-Histidine:tRNA(His) ligase (AMP-forming) (EC 6.1.1.21), encoded by SGB_008__k141_44239_6. KEGG R03655; MetaNetX MNXR100643.
- ATP + L-Methionine + tRNA(Met) ⇌ PPi + H+ + AMP + L-Methionyl-tRNA in the cytosol. L-Methionine:tRNAMet ligase (AMP-forming) (EC 6.1.1.10), encoded by SGB_008__k141_29918_1. KEGG R03659; MetaNetX MNXR101488.
- ATP + L-Proline + tRNA(Pro) ⇌ PPi + 2 H+ + AMP + L-Prolyl-tRNA(Pro) in the cytosol. L-Proline:tRNA(Pro) ligase (AMP-forming) (EC 6.1.1.15), encoded by SGB_008__k141_16540_1. KEGG R03661; MetaNetX MNXR103208.
- ATP + L-Threonine + tRNA(Thr) ⇌ PPi + 2 H+ + AMP + L-Threonyl-tRNA(Thr) in the cytosol. L-Threonine:tRNA(Thr) ligase (AMP-forming) (EC 6.1.1.3), encoded by SGB_008__k141_4642_2. KEGG R03663; MetaNetX MNXR104848.
- ATP + L-Tryptophan + tRNA(Trp) → PPi + H+ + AMP + L-Tryptophanyl-tRNA(Trp) in the cytosol. L-Tryptophan -tRNA(Trp) ligase (AMP-forming) (EC 6.1.1.2), encoded by SGB_008__k141_36560_3. KEGG R03664; MetaNetX MNXR104948.
- ATP + L-Valine + tRNA(Val) ⇌ PPi + H+ + AMP + L-Valyl-tRNA(Val) in the cytosol. L-Valine:tRNAVal ligase (AMP-forming) (EC 6.1.1.9), encoded by SGB_008__k141_31629_4. KEGG R03665; MetaNetX MNXR105186.
- ATP + L-Aspartate + tRNA(Asp) ⇌ PPi + H+ + AMP + L-Aspartyl-tRNA(Asp) in the cytosol. L-Aspartate:tRNA(Asp) ligase (AMP-forming) (EC 6.1.1.23), encoded by SGB_008__k141_13762_1. KEGG R05577; MetaNetX MNXR96101.
- ATP + L-Glutamate + tRNA-Glu → PPi + H+ + AMP + L-Glutamyl-tRNA-Glu in the cytosol. L-Glutamate:tRNA(Glu) ligase (AMP-forming) (EC 6.1.1.17), encoded by SGB_008__k141_49742_3. KEGG R05578; MetaNetX MNXR100295.
- ATP + L-Lysine + tRNA(Lys) ⇌ PPi + H+ + AMP + L-Lysine-tRNA (Lys) in the cytosol. Lysyl-tRNA synthetase (EC 6.1.1.6), encoded by SGB_008__k141_49379_3. KEGG R03658; MetaNetX MNXR101264.

Genes: SGB_008__k141_26362_5, SGB_008__k141_13762_1, SGB_008__k141_44239_6, SGB_008__k141_29918_1, SGB_008__k141_16540_1, SGB_008__k141_4642_2, SGB_008__k141_36560_3, SGB_008__k141_31629_4, SGB_008__k141_49742_3, SGB_008__k141_49379_3

Subsystem: tRNA charging